SRR9220435.asm1 (Gibbons-Lab/2021_microbiome_course_data): Nucleotides and nucleic acids
Organism: an organism or community that the file does not name
3 reactions and 2 genes.
The model file names no subsystems; reactions are grouped by the subsystem or pathway that their identifiers have in BiGG, VMH, KEGG or MetaCyc, so a group may be only a fragment of its pathway.

1. Phosphoribosylformylglycinamidine synthase (PRFGS_1), EC 6.3.5.3
   ATP + N2-Formyl-N1-(5-phospho-D-ribosyl)glycinamide + L-Glutamine + H2O -> ADP + 2-(Formamido)-N1-(5-phospho-D-ribosyl)acetamidine + L-Glutamate + 2 H+ + Phosphate  (cytosol)
   Genes: k141_25_66

2. Phosphoribosylaminoimidazole synthetase (PRAIS_1), EC 6.3.3.1
   ATP + 2-(Formamido)-N1-(5-phospho-D-ribosyl)acetamidine -> ADP + 5-amino-1-(5-phospho-D-ribosyl)imidazole + H+ + Phosphate  (cytosol)
   Genes: k141_25_62

3. Uricase (URIC), EC 1.7.3.3
   2 H2O + O2 + Urate -> Allantoin + CO2 + Hydrogen peroxide  (cytosol)